Cardiolipin Biosynthesis CL(18:1(9Z)/20:4(5Z,8Z,11Z,14Z)/16:1(9Z)/16:0) (SMP0215565, PW217258)

Organism: Homo sapiens
Category: Metabolic

Summary
Cardiolipin (CL) is an important component of the inner mitochondrial membrane where it constitutes about 20% of the total lipid composition. It is essential for the optimal function of numerous enzymes that are involved in mitochondrial energy metabolism (Wikipedia). Cardiolipin biosynthesis occurs mainly in the mitochondria, but there also exists an alternative synthesis route for CDP-diacylglycerol that takes place in the endoplasmic reticulum. This second route may supplement this pathway. All membrane-localized enzymes are coloured dark green in the image. First, dihydroxyacetone phosphate (or glycerone phosphate) from glycolysis is used by the cytosolic enzyme glycerol-3-phosphate dehydrogenase [NAD(+)] to synthesize sn-glycerol 3-phosphate. Second, the mitochondrial outer membrane enzyme glycerol-3-phosphate acyltransferase esterifies an acyl-group to the sn-1 position of sn-glycerol 3-phosphate to form 1-acyl-sn-glycerol 3-phosphate (lysophosphatidic acid or LPA). Third, the enzyme 1-acyl-sn-glycerol-3-phosphate acyltransferase converts LPA into phosphatidic acid (PA or 1,2-diacyl-sn-glycerol 3-phosphate) by esterifying an acyl-group to the sn-2 position of the glycerol backbone. PA is then transferred to the inner mitochondrial membrane to continue cardiolipin synthesis. Fourth, magnesium-dependent phosphatidate cytidylyltransferase catalyzes the conversion of PA into CDP-diacylglycerol. Fifth, CDP-diacylglycerol--glycerol-3-phosphate 3-phosphatidyltransferase synthesizes phosphatidylglycerophosphate (PGP). Sixth, phosphatidylglycerophosphatase and protein-tyrosine phosphatase dephosphorylates PGP to form phosphatidylglycerol (PG). Last, cardiolipin synthase catalyzes the synthesis of cardiolipin by transferring a phosphatidyl group from a second CDP-diacylglycerol to PG. It requires a divalent metal cation cofactor.

Reactions among these elements
1. Dihydroxyacetone phosphate + NADH => Glycerol 3-phosphate + NAD; catalyst: Glycerol-3-phosphate dehydrogenase [NAD(+)], cytoplasmic (GPD1)
2. Oleoyl-CoA + Glycerol 3-phosphate => Coenzyme A + LysoPA(18:1(9Z)/0:0); catalyst: Glycerol-3-phosphate acyltransferase (GPAM), glycerol-3-phosphate acyltransferase
3. LysoPA(18:1(9Z)/0:0) + Arachidonyl-CoA => PA(18:1(9Z)/20:4(5Z,8Z,11Z,14Z)) + Coenzyme A; catalyst: 1-Acyl-sn-glycerol-3-phosphate acyltransferase epsilon (AGPAT5)
4. Cytidine triphosphate + PA(18:1(9Z)/20:4(5Z,8Z,11Z,14Z)) => Pyrophosphate + CDP-DG(18:1(9Z)/20:4(5Z,8Z,11Z,14Z)); catalyst: Phosphatidate cytidylyltransferase 2 (CDS2)
5. CDP-DG(18:1(9Z)/20:4(5Z,8Z,11Z,14Z)) + Glycerol 3-phosphate => PGP(18:1(9Z)/20:4(5Z,8Z,11Z,14Z)) + Cytidine monophosphate; catalyst: CDP-diacylglycerol--glycerol-3-phosphate 3-phosphatidyltransferase, mitochondrial (PGS1)

Proteins
Glycerol-3-phosphate dehydrogenase [NAD(+)], cytoplasmic (GPD1, P21695); 1-Acyl-sn-glycerol-3-phosphate acyltransferase epsilon (AGPAT5, Q9NUQ2); Phosphatidate cytidylyltransferase 2 (CDS2, O95674); CDP-diacylglycerol--glycerol-3-phosphate 3-phosphatidyltransferase, mitochondrial (PGS1, Q32NB8); Phosphatidylglycerophosphatase and protein-tyrosine phosphatase 1 (PTPMT1, Q8WUK0); Cardiolipin synthase (CRLS1, Q9UJA2); Glycerol-3-phosphate acyltransferase

Genes in the diagram
GPAM

Metabolites
Arachidonyl-CoA; CDP-DG(16:1(9Z)/16:0); CDP-DG(18:1(9Z)/20:4(5Z,8Z,11Z,14Z)); Coenzyme A; Cytidine monophosphate; Cytidine triphosphate; Dihydroxyacetone phosphate; Glycerol 3-phosphate; Hydrogen Ion; LysoPA(18:1(9Z)/0:0); NAD; NADH; Oleoyl-CoA; PA(18:1(9Z)/20:4(5Z,8Z,11Z,14Z)); PG(16:0/16:0); PGP(18:1(9Z)/20:4(5Z,8Z,11Z,14Z)); Phosphate; Pyrophosphate; Water

References
PMID 16678169, PMID 21173190, PMID 22409430, PMID 16460752, PMID 24549054, PMID 7772607, PMID 14702039, PMID 17974005